One subsystem of iSynCJ816-glu (hongzhonglu/AlphaGEM), a genome-scale metabolic model of an organism or community that the file does not name: 32 reactions and 26 genes.
The model file names no subsystems; reactions are grouped by the subsystem or pathway that their identifiers have in BiGG, VMH, KEGG or MetaCyc, so a group may be only a fragment of its pathway.

1. Adenosylmethionine decarboxylase, EC 4.1.1.50
   S-Adenosyl-L-methionine + H+ -> S-Adenosylmethioninamine + CO2  (cytosol)

2. Spermidine synthase, EC 2.5.1.16
   S-Adenosylmethioninamine + Putrescine -> 5-Methylthioadenosine + H+ + Spermidine  (cytosol)

3. 5  methylthioadenosine phosphorylase, EC 2.4.2.28
   5-Methylthioadenosine + Phosphate -> 5-Methylthio-5-deoxy-D-ribose 1-phosphate + Adenine  (cytosol)
   Genes: SGL_RS12240

4. 5-methylthioribose-1-phosphate isomerase, EC 5.3.1.23
   5-Methylthio-5-deoxy-D-ribose 1-phosphate <-> 5-Methylthio-5-deoxy-D-ribulose 1-phosphate  (cytosol)
   Genes: mtnA [SGL_RS12395]

5. L-1-pyrroline-3-hydroxy-5-carboxylate dehydrogenase, EC 1.5.1.12, 1.2.1.88
   L 1 Pyrroline 3 hydroxy 5 carboxylate C5H6NO3 + 2 H2O + NAD+ -> L erythro 4 Hydroxyglutamate C5H8NO5 + H+ + NADH  (cytosol)
   Genes: pruA [SGL_RS11170]

6. L erythro 4 Hydroxyglutamate2 oxoglutarate aminotransferase, EC 2.6.1.23
   2-Oxoglutarate + L erythro 4 Hydroxyglutamate C5H8NO5 <-> 4 Hydroxy 2 oxoglutarate C5H4O6 + L-Glutamate  (cytosol)
   Genes: SGL_RS13785 or SGL_RS16530

7. Acetylornithine transaminase, EC 2.6.1.11
   N2-Acetyl-L-ornithine + 2-Oxoglutarate <-> N-Acetyl-L-glutamate 5-semialdehyde + L-Glutamate  (cytosol)
   Genes: SGL_RS04875

8. N-acetyl-g-glutamyl-phosphate reductase, EC 1.2.1.38
   N-Acetyl-L-glutamate 5-semialdehyde + NADP+ + Phosphate <-> N-Acetyl-L-glutamyl 5-phosphate + H+ + NADPH  (cytosol)
   Genes: SGL_RS15325

9. Glutamate 5-kinase, EC 2.7.2.11
   ATP C10H12N5O13P3 + L-Glutamate -> ADP C10H12N5O10P2 + L-Glutamate 5-phosphate  (cytosol)
   Genes: proB [SGL_RS04550]

10. Glutamate-5-semialdehyde dehydrogenase, EC 1.2.1.41
   L-Glutamate 5-phosphate + H+ + NADPH -> L-Glutamate 5-semialdehyde + NADP+ + Phosphate  (cytosol)
   Genes: proA [SGL_RS14505] or SGL_RS14025

11. L-glutamate 5-semialdehyde dehydratase (spontaneous)
   L-Glutamate 5-semialdehyde -> 1-Pyrroline-5-carboxylate + H2O + H+  (cytosol)

12. 1-pyrroline-5-carboxylate dehydrogenase, EC 1.5.1.12, 1.2.1.88
   1-Pyrroline-5-carboxylate + 2 H2O + NAD+ -> L-Glutamate + H+ + NADH  (cytosol)
   Genes: pruA [SGL_RS11170]

13. N-acetylglutamate synthase, EC 2.3.1.1
   Acetyl-CoA + L-Glutamate -> N-Acetyl-L-glutamate + CoA + H+  (cytosol)
   Genes: argJ [SGL_RS10330]

14. Acetylglutamate kinase, EC 2.7.2.8
   N-Acetyl-L-glutamate + ATP C10H12N5O13P3 -> N-Acetyl-L-glutamyl 5-phosphate + ADP C10H12N5O10P2  (cytosol)
   Genes: argB [SGL_RS05885]

15. Pyrroline-5-carboxylate reductase, EC 1.5.1.2
   1-Pyrroline-5-carboxylate + 2 H+ + NADPH -> NADP+ + L-Proline  (cytosol)
   Genes: proC [SGL_RS17305]

16. Proline dehydrogenase, EC 1.5.-.-, 1.5.99.8
   FAD + L-Proline -> 1-Pyrroline-5-carboxylate + FADH2 + H+  (cytosol)
   Genes: pruA [SGL_RS11170]

17. Pyrroline-5-carboxylate reductase(nadh), EC 1.5.1.2, 1.5.99.8
   1-Pyrroline-5-carboxylate + 2 H+ + NADH -> NAD+ + L-Proline  (cytosol)
   Genes: proC [SGL_RS17305]

18. L hydroxyproline reductase  NADP, EC 1.5.1.2, 1.5.1.12
   L 1 Pyrroline 3 hydroxy 5 carboxylate C5H6NO3 + 2 H+ + NADPH -> Trans 4 Hydroxy L proline C5H9NO3 + NADP+  (cytosol)
   Genes: proC [SGL_RS17305]

19. Acetylornithine deacetylase, EC 3.5.1.16, 3.5.1.14
   N2-Acetyl-L-ornithine + H2O <-> Acetate + Ornithine  (cytosol)
   Genes: SGL_RS15740 or SGL_RS17805

20. Ornithine transaminase, EC 2.6.1.13
   2-Oxoglutarate + Ornithine -> L-Glutamate 5-semialdehyde + L-Glutamate  (cytosol)
   Genes: SGL_RS04875

21. Ornithine carbamoyltransferase, EC 2.1.3.3
   Carbamoyl phosphate + Ornithine <-> L-Citrulline + H+ + Phosphate  (cytosol)
   Genes: argF [SGL_RS16800]

22. Argininosuccinate synthase, EC 6.3.4.5
   L-Aspartate + ATP C10H12N5O13P3 + L-Citrulline -> AMP C10H12N5O7P + N(omega)-(L-Arginino)succinate + H+ + Diphosphate  (cytosol)
   Genes: argG [SGL_RS18195]

23. Argininosuccinate lyase, EC 4.3.2.1
   N(omega)-(L-Arginino)succinate <-> L-Arginine + Fumarate  (cytosol)
   Genes: argH [SGL_RS05520]

24. Arginine decarboxylase, EC 4.1.1.19
   L-Arginine + H+ -> Agmatine + CO2  (cytosol)
   Genes: SGL_RS17330 and SGL_RS01915

25. Agmatinase, EC 3.5.3.11
   Agmatine + H2O -> Putrescine + Urea CH4N2O  (cytosol)
   Genes: speB [SGL_RS02550]

26. 4-Guanidinobutanoate amidinohydrolase, EC 3.5.3.7
   4 Guanidinobutanoate C5H11N3O2 + H2O -> 4-Aminobutanoate + Urea CH4N2O  (cytosol)
   Genes: speB [SGL_RS05590] or speB [SGL_RS02550]

27. 4-aminobutyrate transaminase, EC 2.6.1.19
   4-Aminobutanoate + 2-Oxoglutarate -> L-Glutamate + Succinic semialdehyde  (cytosol)
   Genes: SGL_RS04875

28. Succinate-semialdehyde dehydrogenase (NADP), EC 1.2.1.79, 1.2.1.16
   H2O + NADP+ + Succinic semialdehyde <-> 2 H+ + NADPH + Succinate  (cytosol)
   Genes: SGL_RS12900

29. L hydroxyproline reductase  NAD, EC 1.5.1.2, 1.5.1.12
   L 1 Pyrroline 3 hydroxy 5 carboxylate C5H6NO3 + 2 H+ + NADH -> Trans 4 Hydroxy L proline C5H9NO3 + NAD+  (cytosol)
   Genes: proC [SGL_RS17305]

30. N4 AcetylaminobutanalNAD oxidoreductase, EC 1.2.1.3
   H2O + N4 Acetylaminobutanal C6H11NO2 + NAD+ -> 4 Acetamidobutanoate C6H10NO3 + 2 H+ + NADH  (cytosol)
   Genes: SGL_RS15360

31. Carbamoyl-phosphate synthase (glutamine-hydrolysing), EC 6.3.5.5
   2 ATP C10H12N5O13P3 + L-Glutamine + H2O + Bicarbonate -> 2 ADP C10H12N5O10P2 + Carbamoyl phosphate + L-Glutamate + 2 H+ + Phosphate  (cytosol)
   Genes: SGL_RS14530 and SGL_RS17390 and SGL_RS03590

32. Aminobutyraldehyde dehydrogenase, EC 1.2.1.19, 1.2.1.3, 1.2.1.-
   4-Aminobutanal + H2O + NAD+ -> 4-Aminobutanoate + 2 H+ + NADH  (cytosol)
   Genes: SGL_RS15360

Genes: SGL_RS04875, pruA, proC, argB, SGL_RS15325, argF, argH, proB, argG, proA, SGL_RS14025, argJ, SGL_RS15740, SGL_RS17805, speB, SGL_RS17330, SGL_RS01915, SGL_RS12900, SGL_RS12240, mtnA, SGL_RS15360, SGL_RS13785, SGL_RS16530, SGL_RS14530, SGL_RS17390, SGL_RS03590

Subsystem: Arginine and proline metabolism